MetaCyc:L-citrulline biosynthesis in an organism or community that the file does not name
Subsystem of Model Exported from COBRA Toolbox (emilpaulitz/PCM), a genome-scale metabolic model of an organism or community that the file does not name. It holds 7 reactions and 11 genes.

1. ATP:L-glutamate 5-phosphotransferase, EC 2.7.2.11
   Adenosine 5-triphosphate + Glutamate + 2 H+, proton -> Adenosine 5-diphosphate + L-gamma-glutamyl  (chloroplast)

2. L-glutamate-5-semialdehyde:NADP+ 5-oxidoreductase (phosphorylating), EC 1.2.1.41
   NADPH + L-gamma-glutamyl -> NADP+ + Orthophosphate + H+, proton + L-glutamic  (chloroplast)

3. (spontaneous)
   L-glutamic <-> H2O, water + H+, proton + (S)-1-pyrroline-5-carboxylate  (chloroplast)

4. L-glutamine amidohydrolase, EC 1.4.7.1, 2.6.1.85, 6.3.4.2, 6.3.5.5
   H2O, water + Glutamine -> Ammonia + Glutamate  (chloroplast)
   Genes: KIW84_032656 or KIW84_052040 or KIW84_057661 or KIW84_061046 or lcl_JAMSHJ010000003.1_prot_KAI5427318.1_3708 or lcl_JAMSHJ010000006.1_prot_KAI5394196.1_1550 or lcl_JAMSHJ010000006.1_prot_KAI5394197.1_1549 or lcl_JAMSHJ010000006.1_prot_KAI5394198.1_1551

5. L-ornithine:2-oxo-acid aminotransferase, EC 2.6.1.13
   alpha-Ketoglutarate, 2-Oxoglutarate + L-Ornithine + H+, proton <-> Glutamate + L-glutamic  (chloroplast)
   Note: Evidence and GPR from Uniprot or BRENDA

6. L-arginine amidinohydrolase, EC 3.5.3.1
   H2O, water + L-Arginine <-> L-Ornithine + Urea  (chloroplast)
   Genes: lcl_JAMSHJ010000007.1_prot_KAI5391609.1_9205
   Note: Imported from aragem model, gpr from Uniprot

7. Carbamoyl-phosphate:L-ornithine carbamoyltransferase, EC 2.1.3.3
   L-Ornithine + Carbamoyl phosphate <-> Orthophosphate + L-Citrulline  (chloroplast)
   Genes: KIW84_050526 or KIW84_060178

Genes: KIW84_032656, KIW84_052040, KIW84_057661, KIW84_061046, lcl_JAMSHJ010000003.1_prot_KAI5427318.1_3708, lcl_JAMSHJ010000006.1_prot_KAI5394196.1_1550, lcl_JAMSHJ010000006.1_prot_KAI5394197.1_1549, lcl_JAMSHJ010000006.1_prot_KAI5394198.1_1551, KIW84_050526, KIW84_060178, lcl_JAMSHJ010000007.1_prot_KAI5391609.1_9205